One subsystem of Path2Models BMID000000141314, a genome-scale metabolic model of Vibrio cholerae serotype O1 (strain M66-2): 1 reaction.
The model assigns no subsystems; reactions are grouped by the KEGG pathway of their KEGG reaction, so a group may be only a fragment of its pathway. Arrows are two-way because the pipeline did not curate directions.

1. 2-trans,6-trans-farnesol:NADP+ 1-oxidoreductase, EC 1.1.1.216
   H(+) + (2E,6E)-farnesal + NADPH <=> (2E,6E)-farnesol + NADP(+)  (intracellular)
   KEGG R03264

Subsystem: Insect hormone biosynthesis